# Microbial metabolism in diverse environments - Shewanella sp. FDAARGOS_354 (part 2 of 2)
KEGG pathway shf01120
Organism: Shewanella sp. FDAARGOS_354 (Prokaryotes > Bacteria > other Gammaproteobacteria > Shewanella)
Projected from a reference pathway through KEGG orthologs, so not all of it need apply to this organism.

Further reactions:
* 2-Oxoglutarate <=> Succinyl-CoA. 2-Oxoglutarate + CoA + NAD+ <=> Succinyl-CoA + CO2 + NADH + H+ (R08549, EC 1.2.1.105). Catalysed by 2-oxoglutarate dehydrogenase E1 component: CEQ32_06620; dihydrolipoyl dehydrogenase: lpdA; 2-oxoglutarate dehydrogenase E2 component (dihydrolipoamide succinyltransferase): CEQ32_06615.
* 4-Aminobutanoate <=> Succinate semialdehyde. 4-Aminobutanoate + 2-Oxoglutarate <=> Succinate semialdehyde + L-Glutamate (R01648, EC 2.6.1.19). Catalysed by 4-aminobutyrate aminotransferase / (S)-3-amino-2-methylpropionate transaminase / 5-aminovalerate transaminase: CEQ32_09560.
* L-Glutamate <=> L-Glutamyl-tRNA(Glu). tRNA(Glu) + L-Glutamate + ATP <=> L-Glutamyl-tRNA(Glu) + Diphosphate + AMP (R05578, EC 6.1.1.17). Catalysed by glutamyl-tRNA synthetase: CEQ32_01110.
* L-Glutamyl-tRNA(Glu) <=> (S)-4-Amino-5-oxopentanoate. L-Glutamyl-tRNA(Glu) + NADPH + H+ <=> (S)-4-Amino-5-oxopentanoate + tRNA(Glu) + NADP+ (R04109, EC 1.2.1.70). Catalysed by glutamyl-tRNA reductase: CEQ32_20285.
* (S)-4-Amino-5-oxopentanoate <=> 5-Aminolevulinate. 5-Aminolevulinate <=> (S)-4-Amino-5-oxopentanoate (R02272, EC 5.4.3.8). Catalysed by glutamate-1-semialdehyde 2,1-aminomutase: hemL (CEQ32_09440).
* 5-Aminolevulinate <=> Porphobilinogen. 2 5-Aminolevulinate <=> Porphobilinogen + 2 H2O (R00036, EC 4.2.1.24). Catalysed by porphobilinogen synthase: CEQ32_03850, CEQ32_18780.
* Porphobilinogen <=> Hydroxymethylbilane. 4 Porphobilinogen + H2O <=> Hydroxymethylbilane + 4 Ammonia (R00084, EC 2.5.1.61). Catalysed by hydroxymethylbilane synthase: CEQ32_18430.
* Hydroxymethylbilane <=> Uroporphyrinogen III. Hydroxymethylbilane <=> Uroporphyrinogen III + H2O (R03165, EC 4.2.1.75). Catalysed by uroporphyrinogen-III synthase: CEQ32_18425.
* Uroporphyrinogen III <=> Precorrin 2. 2 S-Adenosyl-L-methionine + Uroporphyrinogen III <=> 2 S-Adenosyl-L-homocysteine + Precorrin 2 (R03194, EC 2.1.1.107). Catalysed by uroporphyrin-III C-methyltransferase: cobA (CEQ32_20790); uroporphyrin-III C-methyltransferase: CEQ32_18420.
* Isocitrate <=> Glyoxylate. Isocitrate <=> Succinate + Glyoxylate (R00479, EC 4.1.3.1). Catalysed by isocitrate/methylisocitrate lyase: CEQ32_08710.
* Isocitrate <=> 2-Oxoglutarate. Isocitrate + NAD+ <=> 2-Oxoglutarate + CO2 + NADH + H+ (R00709, EC 1.1.1.41). Catalysed by isocitrate dehydrogenase (NAD+): CEQ32_08475.
* 3-Phospho-D-glycerate <=> 3-Phosphonooxypyruvate. 3-Phospho-D-glycerate + NAD+ <=> 3-Phosphonooxypyruvate + NADH + H+ (R01513, EC 1.1.1.95). Catalysed by D-3-phosphoglycerate dehydrogenase / 2-oxoglutarate reductase: CEQ32_12165.
* D-Fructose 6-phosphate <=> D-Erythrose 4-phosphate. D-Fructose 6-phosphate + Orthophosphate <=> Acetyl phosphate + D-Erythrose 4-phosphate + H2O (R00761, EC 4.1.2.22). Catalysed by xylulose-5-phosphate/fructose-6-phosphate phosphoketolase: CEQ32_21470.
* D-Ribose 5-phosphate <=> 5-Phospho-alpha-D-ribose 1-diphosphate. ATP + D-Ribose 5-phosphate <=> AMP + 5-Phospho-alpha-D-ribose 1-diphosphate (R01049, EC 2.7.6.1). Catalysed by ribose-phosphate pyrophosphokinase: CEQ32_06355, CEQ32_20270.
* Glutaconyl-1-CoA <=> Crotonoyl-CoA. Glutaconyl-1-CoA <=> Crotonoyl-CoA + CO2 (R03028, EC 1.3.8.6, 7.2.4.5). Catalysed by carboxybiotin decarboxylase: CEQ32_02240.
* L-Serine <=> O-Acetyl-L-serine. L-Serine + Acetyl-CoA <=> O-Acetyl-L-serine + CoA (R00586, EC 2.3.1.30). Catalysed by serine O-acetyltransferase: cysE (CEQ32_03690).
* Hydrogen sulfide + O-Acetyl-L-serine <=> Acetate + L-Cysteine. O-Acetyl-L-serine + Hydrogen sulfide <=> L-Cysteine + Acetate (R00897, EC 2.5.1.47). Catalysed by cysteine synthase: cysK (CEQ32_01960).
* L-Serine <=> 5,10-Methylenetetrahydromethanopterin. L-Serine + 5,6,7,8-Tetrahydromethanopterin <=> 5,10-Methylenetetrahydromethanopterin + Glycine + H2O (R09099, EC 2.1.2.1). Catalysed by glycine hydroxymethyltransferase: glyA.
* 2-Phospho-D-glycerate <=> 3-Phospho-D-glycerate (R01518, EC 5.4.2.12). Catalysed by 2,3-bisphosphoglycerate-independent phosphoglycerate mutase: CEQ32_16495.
* alpha-D-Glucose 6-phosphate <=> beta-D-Fructose 6-phosphate (R02740, EC 5.3.1.9). Catalysed by glucose-6-phosphate isomerase: CEQ32_21455.
* Homogentisate <=> 4-Maleylacetoacetate. Homogentisate + Oxygen <=> 4-Maleylacetoacetate (R02519, EC 1.13.11.5). Catalysed by homogentisate 1,2-dioxygenase: CEQ32_06420.
* 4-Maleylacetoacetate <=> 4-Fumarylacetoacetate (R03181, EC 5.2.1.2). Catalysed by maleylacetoacetate isomerase: maiA (CEQ32_07850).
* 4-Hydroxybenzoate <=> Phenol. 4-Hydroxybenzoate <=> Phenol + CO2 (R01238, EC 4.1.1.61). Catalysed by flavin prenyltransferase: CEQ32_20440.
* Formate <=> CO2. Formate + NAD+ <=> H+ + CO2 + NADH (R00519, EC 1.17.1.9). Catalysed by formate dehydrogenase major subunit: CEQ32_11555, CEQ32_14740, CEQ32_14760; formate dehydrogenase iron-sulfur subunit: CEQ32_14745, CEQ32_14765; formate dehydrogenase subunit gamma: CEQ32_14460, CEQ32_14750, CEQ32_14770, CEQ32_19970.
* S-(Hydroxymethyl)glutathione <=> S-Formylglutathione. S-(Hydroxymethyl)glutathione + NAD+ <=> S-Formylglutathione + NADH + H+ (R06983, EC 1.1.1.284). Catalysed by S-(hydroxymethyl)glutathione dehydrogenase / alcohol dehydrogenase: CEQ32_03615.
* S-Formylglutathione <=> Formate. S-Formylglutathione + H2O <=> Formate + Glutathione (R00527, EC 3.1.2.12). Catalysed by S-formylglutathione hydrolase: fghA (CEQ32_03620).
* Coenzyme F420 <=> Coenzyme F420-3. ATP + Coenzyme F420 + L-Glutamate <=> ADP + Coenzyme F420-3 + Orthophosphate (R09401, EC 6.3.2.32). Catalysed by gamma-F420-2:alpha-L-glutamate ligase: CEQ32_03360.
* L-Aspartate 4-semialdehyde <=> (2S,4S)-4-Hydroxy-2,3,4,5-tetrahydrodipicolinate. L-Aspartate 4-semialdehyde + Pyruvate <=> (2S,4S)-4-Hydroxy-2,3,4,5-tetrahydrodipicolinate + H2O (R10147, EC 4.3.3.7). Catalysed by 4-hydroxy-tetrahydrodipicolinate synthase: CEQ32_06855.
* 3-Hydroxypimeloyl-CoA <=> 3-Oxopimeloyl-CoA. 3-Hydroxypimeloyl-CoA + NAD+ <=> 3-Oxopimeloyl-CoA + NADH + H+ (R05305, EC 1.1.1.35). Catalysed by 3-hydroxyacyl-CoA dehydrogenase / enoyl-CoA hydratase / 3-hydroxybutyryl-CoA epimerase: fadJ; 3-hydroxyacyl-CoA dehydrogenase / enoyl-CoA hydratase / 3-hydroxybutyryl-CoA epimerase / enoyl-CoA isomerase: fadB.
* 3-Oxopimeloyl-CoA <=> Glutaryl-CoA. 3-Oxopimeloyl-CoA + CoA <=> Glutaryl-CoA + Acetyl-CoA (R05586, EC 2.3.1.16). Catalysed by acetyl-CoA acyltransferase: fadI, CEQ32_16325.
* Ammonia <=> L-Glutamine. ATP + L-Glutamate + Ammonia <=> ADP + Orthophosphate + L-Glutamine (R00253, EC 6.3.1.2). Catalysed by glutamine synthetase: CEQ32_09595, glnA (CEQ32_17945).
* Acrylic acid <=> Acrylamide. Acrylic acid + Ammonia <=> Acrylamide + H2O (R05551, EC 3.5.1.4). Catalysed by amidase: CEQ32_12015.
* 3'-Phosphoadenylyl sulfate <=> Adenylyl sulfate. 3'-Phosphoadenylyl sulfate + H2O <=> Adenylyl sulfate + Orthophosphate (R00508, EC 3.1.3.7). Catalysed by 3'(2'), 5'-bisphosphate nucleotidase: cysQ (CEQ32_07920), cysQ (CEQ32_17085).
* O-Succinyl-L-homoserine + Hydrogen sulfide <=> L-Homocysteine + Succinate (R01288, EC 2.5.1.48). Catalysed by cystathionine gamma-synthase: metB (CEQ32_19400).
* Hydrogen sulfide <=> Polysulfide. n Hydrogen sulfide + n Quinone <=> Polysulfide + n Hydroquinone (R10152, EC 1.8.5.4). Catalysed by sulfide:quinone oxidoreductase: CEQ32_18605.
* Thiosulfate <=> Sulfite. Thiosulfate + Cyanide ion <=> Sulfite + Thiocyanate (R01931, EC 2.8.1.1). Catalysed by thiosulfate/3-mercaptopyruvate sulfurtransferase: CEQ32_09620; thiosulfate sulfurtransferase: CEQ32_16015; thiosulfate sulfurtransferase: CEQ32_01310, CEQ32_18025.
* Thiosulfate <=> Hydrogen sulfide. Thiosulfate + Menaquinol <=> Sulfite + Hydrogen sulfide + Menaquinone (R10149, EC 1.8.5.5). Catalysed by thiosulfate reductase / polysulfide reductase chain A: CEQ32_19375.
* Thiosulfate <=> Tetrathionate. Tetrathionate + 2 e- <=> 2 Thiosulfate (R10150). Catalysed by tetrathionate reductase subunit A: CEQ32_19590; tetrathionate reductase subunit B: CEQ32_19600; tetrathionate reductase subunit C: CEQ32_19595.
* D-Glucose 1-phosphate <=> UDP-glucose. UTP + D-Glucose 1-phosphate <=> Diphosphate + UDP-glucose (R00289, EC 2.7.7.9). Catalysed by UTP--glucose-1-phosphate uridylyltransferase: galU (CEQ32_07875).
* UDP-glucose <=> UDP-glucuronate. UDP-glucose + H2O + 2 NAD+ <=> UDP-glucuronate + 2 NADH + 2 H+ (R00286, EC 1.1.1.22). Catalysed by UDPglucose 6-dehydrogenase: CEQ32_15940.
* O-Phospho-L-serine <=> L-Serine. O-Phospho-L-serine + H2O <=> L-Serine + Orthophosphate (R00582, EC 3.1.3.3). Catalysed by phosphoserine phosphatase: serB (CEQ32_09800).
* (R)-Lactate <=> Pyruvate. (R)-Lactate + NAD+ <=> Pyruvate + NADH + H+ (R00704, EC 1.1.1.28). Catalysed by D-lactate dehydrogenase: CEQ32_11625.
* Ethanol <=> Acetaldehyde. Ethanol + NAD+ <=> Acetaldehyde + NADH + H+ (R00754, EC 1.1.1.1). Catalysed by S-(hydroxymethyl)glutathione dehydrogenase / alcohol dehydrogenase: CEQ32_03615; acetaldehyde dehydrogenase / alcohol dehydrogenase: CEQ32_06065; alcohol dehydrogenase: CEQ32_08685.
* D-Fructose 1-phosphate <=> Glycerone phosphate. D-Fructose 1-phosphate <=> Glycerone phosphate + D-Glyceraldehyde (R02568, EC 4.1.2.13). Catalysed by fructose-bisphosphate aldolase, class II: CEQ32_11785.
* alpha-D-Glucose <=> beta-D-Glucose (R01602, EC 5.1.3.3). Catalysed by aldose 1-epimerase: CEQ32_04590, CEQ32_12905.
* D-Glucose 1-phosphate <=> alpha-D-Glucose 6-phosphate (R00959, EC 5.4.2.2). Catalysed by phosphoglucomutase: CEQ32_04285.
* Butanal <=> Butanoyl-CoA. Butanal + CoA + NAD+ <=> Butanoyl-CoA + NADH + H+ (R01172, EC 1.2.1.10). Catalysed by acetaldehyde dehydrogenase / alcohol dehydrogenase: CEQ32_06065.
* Butanoyl-CoA <=> Crotonoyl-CoA. Butanoyl-CoA + NAD+ <=> Crotonoyl-CoA + NADH + H+ (R01171, EC 1.3.1.44). Catalysed by enoyl-[acyl-carrier protein] reductase / trans-2-enoyl-CoA reductase (NAD+): CEQ32_07240.
* Benzoyl phosphate <=> Benzoate. Benzoyl phosphate + H2O <=> Benzoate + Orthophosphate (R01421, EC 3.6.1.7). Catalysed by acylphosphatase: CEQ32_03645.
* Pyridoxamine <=> Pyridoxal. Pyridoxamine + H2O + Oxygen <=> Pyridoxal + Ammonia + Hydrogen peroxide (R01710, EC 1.4.3.5). Catalysed by pyridoxamine 5'-phosphate oxidase: pdxH (CEQ32_02005).
* Pyridoxine <=> Pyridoxal. Pyridoxine + Oxygen <=> Pyridoxal + Hydrogen peroxide (R01711, EC 1.4.3.5). Catalysed by pyridoxamine 5'-phosphate oxidase: pdxH.
* L-Homoserine <=> O-Phospho-L-homoserine. ATP + L-Homoserine <=> ADP + O-Phospho-L-homoserine (R01771, EC 2.7.1.39). Catalysed by homoserine kinase: CEQ32_22045.
* O-Phospho-L-homoserine <=> L-Threonine. O-Phospho-L-homoserine + H2O <=> L-Threonine + Orthophosphate (R01466, EC 4.2.3.1). Catalysed by threonine synthase: CEQ32_22050.
* L-Threonine <=> Glycine. L-Threonine <=> Glycine + Acetaldehyde (R00751, EC 4.1.2.48). Catalysed by threonine aldolase: CEQ32_22405.
* L-Homoserine <=> L-Aspartate 4-semialdehyde. L-Homoserine + NAD+ <=> L-Aspartate 4-semialdehyde + NADH + H+ (R01773, EC 1.1.1.3). Catalysed by bifunctional aspartokinase / homoserine dehydrogenase 1: CEQ32_22040; bifunctional aspartokinase / homoserine dehydrogenase 2: CEQ32_19405.
* L-Homoserine <=> L-Aspartate 4-semialdehyde. L-Homoserine + NADP+ <=> L-Aspartate 4-semialdehyde + NADPH + H+ (R01775, EC 1.1.1.3). Catalysed by bifunctional aspartokinase / homoserine dehydrogenase 1: CEQ32_22040; bifunctional aspartokinase / homoserine dehydrogenase 2: CEQ32_19405.
* L-Homoserine <=> O-Succinyl-L-homoserine. Succinyl-CoA + L-Homoserine <=> CoA + O-Succinyl-L-homoserine (R01777, EC 2.3.1.46). Catalysed by homoserine O-succinyltransferase/O-acetyltransferase: CEQ32_07825.
* (4R,7R)-4-Isopropenyl-7-methyl-2-oxo-oxepanone <=> (3R)-6-Hydroxy-3-isopropenyl-heptanoate. (4R,7R)-4-Isopropenyl-7-methyl-2-oxo-oxepanone + H2O <=> (3R)-6-Hydroxy-3-isopropenyl-heptanoate (R06390, EC 3.1.1.83). Catalysed by epsilon-lactone hydrolase: CEQ32_13030.
* Trimethylamine N-oxide <=> Trimethylamine. Trimethylamine + 2 Ferricytochrome c + H2O <=> Trimethylamine N-oxide + 2 Ferrocytochrome c + 2 H+ (R02560, EC 1.7.2.3). Catalysed by trimethylamine-N-oxide reductase (cytochrome c): torA (CEQ32_09755).
* epsilon-Caprolactone <=> 6-Hydroxyhexanoic acid. epsilon-Caprolactone + H2O <=> 6-Hydroxyhexanoic acid (R03751, EC 3.1.1.83). Catalysed by epsilon-lactone hydrolase: CEQ32_13030.
* N-Succinyl-LL-2,6-diaminoheptanedioate <=> LL-2,6-Diaminoheptanedioate. N-Succinyl-LL-2,6-diaminoheptanedioate + H2O <=> Succinate + LL-2,6-Diaminoheptanedioate (R02734, EC 3.5.1.18). Catalysed by succinyl-diaminopimelate desuccinylase: CEQ32_05175.
* LL-2,6-Diaminoheptanedioate <=> meso-2,6-Diaminoheptanedioate (R02735, EC 5.1.1.7). Catalysed by diaminopimelate epimerase: CEQ32_18455.
* meso-2,6-Diaminoheptanedioate <=> L-Lysine. meso-2,6-Diaminoheptanedioate <=> L-Lysine + CO2 (R00451, EC 4.1.1.20). Catalysed by diaminopimelate decarboxylase: lysA (CEQ32_18450).
* 3-Hydroxy-3-(4-methylpent-3-en-1-yl)glutaryl-CoA <=> 7-Methyl-3-oxo-6-octenoyl-CoA. 3-Hydroxy-3-(4-methylpent-3-en-1-yl)glutaryl-CoA <=> 7-Methyl-3-oxo-6-octenoyl-CoA + Acetate (R08090, EC 4.1.3.4). Catalysed by hydroxymethylglutaryl-CoA lyase: CEQ32_06790.
* 7-Methyl-3-oxo-6-octenoyl-CoA <=> 5-Methylhex-4-enoyl-CoA + Acetyl-CoA. 7-Methyl-3-oxo-6-octenoyl-CoA + CoA <=> 5-Methylhex-4-enoyl-CoA + Acetyl-CoA (R08091, EC 2.3.1.16). Catalysed by acetyl-CoA acyltransferase: fadI, CEQ32_16325.
* (2E)-5-Methylhexa-2,4-dienoyl-CoA <=> 3-Hydroxy-5-methylhex-4-enoyl-CoA. (2E)-5-Methylhexa-2,4-dienoyl-CoA + H2O <=> 3-Hydroxy-5-methylhex-4-enoyl-CoA (R08093, EC 4.2.1.17). Catalysed by 3-hydroxyacyl-CoA dehydrogenase / enoyl-CoA hydratase / 3-hydroxybutyryl-CoA epimerase: fadJ; 3-hydroxyacyl-CoA dehydrogenase / enoyl-CoA hydratase / 3-hydroxybutyryl-CoA epimerase / enoyl-CoA isomerase: fadB.
* 3-Hydroxy-5-methylhex-4-enoyl-CoA <=> 5-Methyl-3-oxo-4-hexenoyl-CoA. 3-Hydroxy-5-methylhex-4-enoyl-CoA + NAD+ <=> 5-Methyl-3-oxo-4-hexenoyl-CoA + NADH + H+ (R08094, EC 1.1.1.35). Catalysed by 3-hydroxyacyl-CoA dehydrogenase / enoyl-CoA hydratase / 3-hydroxybutyryl-CoA epimerase: fadJ; 3-hydroxyacyl-CoA dehydrogenase / enoyl-CoA hydratase / 3-hydroxybutyryl-CoA epimerase / enoyl-CoA isomerase: fadB.
* 5-Methyl-3-oxo-4-hexenoyl-CoA <=> 3-Methylcrotonyl-CoA. 5-Methyl-3-oxo-4-hexenoyl-CoA + CoA <=> 3-Methylcrotonyl-CoA + Acetyl-CoA (R08095, EC 2.3.1.16). Catalysed by acetyl-CoA acyltransferase: fadI, CEQ32_16325.
* O-Phospho-L-serine <=> 3-Phosphonooxypyruvate. O-Phospho-L-serine + 2-Oxoglutarate <=> 3-Phosphonooxypyruvate + L-Glutamate (R04173, EC 2.6.1.52). Catalysed by phosphoserine aminotransferase: CEQ32_04900.
* 2,3,4,5-Tetrahydrodipicolinate <=> (2S,4S)-4-Hydroxy-2,3,4,5-tetrahydrodipicolinate. 2,3,4,5-Tetrahydrodipicolinate + NAD+ + H2O <=> (2S,4S)-4-Hydroxy-2,3,4,5-tetrahydrodipicolinate + NADH + H+ (R04198, EC 1.17.1.8). Catalysed by 4-hydroxy-tetrahydrodipicolinate reductase: CEQ32_10885.
* 2,3,4,5-Tetrahydrodipicolinate <=> (2S,4S)-4-Hydroxy-2,3,4,5-tetrahydrodipicolinate. 2,3,4,5-Tetrahydrodipicolinate + NADP+ + H2O <=> (2S,4S)-4-Hydroxy-2,3,4,5-tetrahydrodipicolinate + NADPH + H+ (R04199, EC 1.17.1.8). Catalysed by 4-hydroxy-tetrahydrodipicolinate reductase: CEQ32_10885.
* Protoanemonin <=> cis-Acetylacrylate. Protoanemonin + H2O <=> cis-Acetylacrylate (R05510, EC 3.1.1.45). Catalysed by carboxymethylenebutenolidase: CEQ32_11505, CEQ32_11630.
* 2,3,4,5-Tetrahydrodipicolinate <=> N-Succinyl-2-L-amino-6-oxoheptanedioate. Succinyl-CoA + 2,3,4,5-Tetrahydrodipicolinate + H2O <=> CoA + N-Succinyl-2-L-amino-6-oxoheptanedioate (R04365, EC 2.3.1.117). Catalysed by 2,3,4,5-tetrahydropyridine-2,6-dicarboxylate N-succinyltransferase: dapD (CEQ32_08055).
* N-Succinyl-LL-2,6-diaminoheptanedioate <=> N-Succinyl-2-L-amino-6-oxoheptanedioate. N-Succinyl-LL-2,6-diaminoheptanedioate + 2-Oxoglutarate <=> N-Succinyl-2-L-amino-6-oxoheptanedioate + L-Glutamate (R04475, EC 2.6.1.17). Catalysed by acetylornithine/N-succinyldiaminopimelate aminotransferase: CEQ32_13025.
* cis-4-Carboxymethylenebut-2-en-4-olide <=> 2-Maleylacetate. cis-4-Carboxymethylenebut-2-en-4-olide + H2O <=> 2-Maleylacetate (R03893, EC 3.1.1.45). Catalysed by carboxymethylenebutenolidase: CEQ32_11505, CEQ32_11630.
* trans-3-Chloro-2-propene-1-ol <=> trans-3-Chloroallyl aldehyde. trans-3-Chloro-2-propene-1-ol + NAD+ <=> trans-3-Chloroallyl aldehyde + NADH + H+ (R05233, EC 1.1.1.1). Catalysed by S-(hydroxymethyl)glutathione dehydrogenase / alcohol dehydrogenase: CEQ32_03615; acetaldehyde dehydrogenase / alcohol dehydrogenase: CEQ32_06065; alcohol dehydrogenase: CEQ32_08685.
* cis-3-Chloro-2-propene-1-ol <=> cis-3-Chloroallyl aldehyde. cis-3-Chloro-2-propene-1-ol + NAD+ <=> cis-3-Chloroallyl aldehyde + NADH + H+ (R05234, EC 1.1.1.1). Catalysed by S-(hydroxymethyl)glutathione dehydrogenase / alcohol dehydrogenase: CEQ32_03615; acetaldehyde dehydrogenase / alcohol dehydrogenase: CEQ32_06065; alcohol dehydrogenase: CEQ32_08685.
* Benzoylacetyl-CoA <=> Benzoyl-CoA. Benzoylacetyl-CoA + CoA <=> Benzoyl-CoA + Acetyl-CoA (R05506, EC 2.3.1.16). Catalysed by acetyl-CoA acyltransferase: fadI, CEQ32_16325.
* cis-2-Chloro-4-carboxymethylenebut-2-en-1,4-olide <=> 2-Chloromaleylacetate. cis-2-Chloro-4-carboxymethylenebut-2-en-1,4-olide + H2O <=> 2-Chloromaleylacetate (R05511, EC 3.1.1.45). Catalysed by carboxymethylenebutenolidase: CEQ32_11505, CEQ32_11630.
* trans-4-Carboxymethylenebut-2-en-4-olide <=> 2-Maleylacetate. trans-4-Carboxymethylenebut-2-en-4-olide + H2O <=> 2-Maleylacetate (R06838, EC 3.1.1.45). Catalysed by carboxymethylenebutenolidase: CEQ32_11505, CEQ32_11630.
* (4S,7R)-4-Isopropenyl-7-methyl-2-oxo-oxepanone <=> (3S)-6-Hydroxy-3-isopropenyl-heptanoate. (4S,7R)-4-Isopropenyl-7-methyl-2-oxo-oxepanone + H2O <=> (3S)-6-Hydroxy-3-isopropenyl-heptanoate (R06392, EC 3.1.1.83). Catalysed by epsilon-lactone hydrolase: CEQ32_13030.
* 2,5-Dichloro-carboxymethylenebut-2-en-4-olide <=> 2,5-Dichloro-4-oxohex-2-enedioate. 2,5-Dichloro-carboxymethylenebut-2-en-4-olide + H2O <=> 2,5-Dichloro-4-oxohex-2-enedioate (R06835, EC 3.1.1.45). Catalysed by carboxymethylenebutenolidase: CEQ32_11505, CEQ32_11630.
* 1-Hydroxymethylnaphthalene <=> 1-Naphthaldehyde. 1-Hydroxymethylnaphthalene + NAD+ <=> 1-Naphthaldehyde + NADH + H+ (R06917, EC 1.1.1.1). Catalysed by S-(hydroxymethyl)glutathione dehydrogenase / alcohol dehydrogenase: CEQ32_03615; acetaldehyde dehydrogenase / alcohol dehydrogenase: CEQ32_06065; alcohol dehydrogenase: CEQ32_08685.
* (2-Naphthyl)methanol <=> 2-Naphthaldehyde. (2-Naphthyl)methanol + NAD+ <=> 2-Naphthaldehyde + NADH + H+ (R06927, EC 1.1.1.1). Catalysed by S-(hydroxymethyl)glutathione dehydrogenase / alcohol dehydrogenase: CEQ32_03615; acetaldehyde dehydrogenase / alcohol dehydrogenase: CEQ32_06065; alcohol dehydrogenase: CEQ32_08685.
* 2-Phenylacetamide <=> Phenylacetic acid. 2-Phenylacetamide + H2O <=> Phenylacetic acid + Ammonia (R02540, EC 3.5.1.4). Catalysed by amidase: CEQ32_12015.
* Benzamide <=> Benzoate. Benzamide + H2O <=> Benzoate + Ammonia (R05590, EC 3.5.1.4). Catalysed by amidase: CEQ32_12015.
* Trinitrotoluene <=> 4-Hydroxylamino-2,6-dinitrotoluene. Trinitrotoluene + 2 NADPH + 2 H+ <=> 4-Hydroxylamino-2,6-dinitrotoluene + 2 NADP+ + H2O (R08014, EC 1.-.-.-). Catalysed by nitroreductase / dihydropteridine reductase: CEQ32_20840; N-ethylmaleimide reductase: CEQ32_05110, CEQ32_05115, CEQ32_19015, CEQ32_22135.
* Trinitrotoluene <=> 4-Hydroxylamino-2,6-dinitrotoluene. Trinitrotoluene + 2 NADH + 2 H+ <=> 4-Hydroxylamino-2,6-dinitrotoluene + 2 NAD+ + H2O (R08017, EC 1.-.-.-). Catalysed by nitroreductase / dihydropteridine reductase: CEQ32_20840; N-ethylmaleimide reductase: CEQ32_05110, CEQ32_05115, CEQ32_19015, CEQ32_22135.
* Trinitrotoluene <=> 2-Hydroxylamino-4,6-dinitrotoluene. Trinitrotoluene + 2 NADH + 2 H+ <=> 2-Hydroxylamino-4,6-dinitrotoluene + 2 NAD+ + H2O (R08042, EC 1.-.-.-). Catalysed by nitroreductase / dihydropteridine reductase: CEQ32_20840; N-ethylmaleimide reductase: CEQ32_05110, CEQ32_05115, CEQ32_19015, CEQ32_22135.
* 5-Fluoromuconolactone <=> 2-Maleylacetate. 5-Fluoromuconolactone + H2O <=> 2-Maleylacetate + Hydrofluoric acid (R08120, EC 3.1.1.45). Catalysed by carboxymethylenebutenolidase: CEQ32_11505, CEQ32_11630.
* 4-Fluoromuconolactone <=> 2-Maleylacetate. 4-Fluoromuconolactone + H2O <=> 2-Maleylacetate + Hydrofluoric acid (R08121, EC 3.1.1.45). Catalysed by carboxymethylenebutenolidase: CEQ32_11505, CEQ32_11630.
* 2,3,5-Trichlorodienelactone <=> 2,3,5-Trichloromaleylacetate. 2,3,5-Trichlorodienelactone + H2O <=> 2,3,5-Trichloromaleylacetate (R09136, EC 3.1.1.45). Catalysed by carboxymethylenebutenolidase: CEQ32_11505, CEQ32_11630.
* 3-Chloro-2-methyldienelactone <=> 3-Chloro-2-methylmaleylacetate. 3-Chloro-2-methyldienelactone + H2O <=> 3-Chloro-2-methylmaleylacetate (R09220, EC 3.1.1.45). Catalysed by carboxymethylenebutenolidase: CEQ32_11505, CEQ32_11630.
* 2-Chloro-5-methyl-cis-dienelactone <=> 2-Chloro-5-methylmaleylacetate. 2-Chloro-5-methyl-cis-dienelactone + H2O <=> 2-Chloro-5-methylmaleylacetate (R09222, EC 3.1.1.45). Catalysed by carboxymethylenebutenolidase: CEQ32_11505, CEQ32_11630.
* 3,24-Dioxocholest-4-en-26-oyl-CoA <=> 3-Oxochol-4-en-24-oyl-CoA. 3,24-Dioxocholest-4-en-26-oyl-CoA + CoA <=> 3-Oxochol-4-en-24-oyl-CoA + Propanoyl-CoA (R13467, EC 2.3.1.16). Catalysed by acetyl-CoA acyltransferase: fadI, CEQ32_16325.
* 3,22-Dioxochol-4-en-24-oyl-CoA <=> 3-Oxopregnene-20-carboxyl-CoA. 3,22-Dioxochol-4-en-24-oyl-CoA + CoA <=> 3-Oxopregnene-20-carboxyl-CoA + Acetyl-CoA (R13471, EC 2.3.1.16). Catalysed by acetyl-CoA acyltransferase: fadI, CEQ32_16325.
* 3-[(3aS,4S,5R,7aS)-5-Hydroxy-7a-methyl-1-oxooctahydro-1H-inden-4-yl]-3-oxopropanoyl-CoA <=> (3aS,4S,5R,7aS)-5-Hydroxy-7a-methyl-1-oxooctahydro-1H-indene-4-carboxyl-CoA + Acetyl-CoA. 3-[(3aS,4S,5R,7aS)-5-Hydroxy-7a-methyl-1-oxooctahydro-1H-inden-4-yl]-3-oxopropanoyl-CoA + CoA <=> (3aS,4S,5R,7aS)-5-Hydroxy-7a-methyl-1-oxooctahydro-1H-indene-4-carboxyl-CoA + Acetyl-CoA (R13479, EC 2.3.1.16). Catalysed by acetyl-CoA acyltransferase: fadI, CEQ32_16325.
* 9-Carboxy-6-methyl-3,7-dioxononanoyl-CoA <=> 7-Carboxy-4-methyl-5-oxoheptanoyl-CoA. 9-Carboxy-6-methyl-3,7-dioxononanoyl-CoA + CoA <=> 7-Carboxy-4-methyl-5-oxoheptanoyl-CoA + Acetyl-CoA (R13483, EC 2.3.1.16). Catalysed by acetyl-CoA acyltransferase: fadI, CEQ32_16325.

Other genes on the map:
* torC (CEQ32_09750): pentaheme c-type cytochrome TorC [K03532]
* CEQ32_09760: molecular chaperone TorD [K03533]
* fdx (CEQ32_03725): ISC system 2Fe-2S type ferredoxin [K04755]

Modules complete in this genome:
* Pentose phosphate pathway (Pentose phosphate cycle) (M00004)
* Pentose phosphate pathway, oxidative phase, glucose-6P => ribulose-5P (M00006)
* Pentose phosphate pathway, non-oxidative phase, fructose-6P => ribose-5P (M00007)
* Entner-Doudoroff pathway, glucose-6P => glyceraldehyde-3P + pyruvate (M00008)
* Assimilatory sulfate reduction, sulfate => H2S (M00176)
* Phosphate acetyltransferase-acetate kinase pathway, acetyl-CoA => acetate (M00579)
* CAM (Crassulacean acid metabolism), dark (M00168)
* Methylcitrate cycle (M00982)
